Cardiolipin Biosynthesis CL(10:0/11:0/19:0/22:0) (SMP0176094, PW177786)

Organism: Homo sapiens
Category: Metabolic

Summary
Cardiolipin (CL) is an important component of the inner mitochondrial membrane where it constitutes about 20% of the total lipid composition. It is essential for the optimal function of numerous enzymes that are involved in mitochondrial energy metabolism (Wikipedia). Cardiolipin biosynthesis occurs mainly in the mitochondria, but there also exists an alternative synthesis route for CDP-diacylglycerol that takes place in the endoplasmic reticulum. This second route may supplement this pathway. All membrane-localized enzymes are coloured dark green in the image. First, dihydroxyacetone phosphate (or glycerone phosphate) from glycolysis is used by the cytosolic enzyme glycerol-3-phosphate dehydrogenase [NAD(+)] to synthesize sn-glycerol 3-phosphate. Second, the mitochondrial outer membrane enzyme glycerol-3-phosphate acyltransferase esterifies an acyl-group to the sn-1 position of sn-glycerol 3-phosphate to form 1-acyl-sn-glycerol 3-phosphate (lysophosphatidic acid or LPA). Third, the enzyme 1-acyl-sn-glycerol-3-phosphate acyltransferase converts LPA into phosphatidic acid (PA or 1,2-diacyl-sn-glycerol 3-phosphate) by esterifying an acyl-group to the sn-2 position of the glycerol backbone. PA is then transferred to the inner mitochondrial membrane to continue cardiolipin synthesis. Fourth, magnesium-dependent phosphatidate cytidylyltransferase catalyzes the conversion of PA into CDP-diacylglycerol. Fifth, CDP-diacylglycerol--glycerol-3-phosphate 3-phosphatidyltransferase synthesizes phosphatidylglycerophosphate (PGP). Sixth, phosphatidylglycerophosphatase and protein-tyrosine phosphatase dephosphorylates PGP to form phosphatidylglycerol (PG). Last, cardiolipin synthase catalyzes the synthesis of cardiolipin by transferring a phosphatidyl group from a second CDP-diacylglycerol to PG. It requires a divalent metal cation cofactor.

References
PMID 16678169, PMID 21173190, PMID 22409430, PMID 18238778, PMID 24549054, PMID 7772607, PMID 14702039, PMID 17974005